One subsystem of AGORA2 Enterococcus faecium 1231501, a genome-scale metabolic model of Enterococcus faecium 1231501, version 2.01: 18 reactions and 3 genes.

1. Hydrolysis of L-alanyl-L-aspartate, EC 3.4.11.23
   L-alanyl-L-aspartate + H2O ⇌ L-alanine + L-aspartate  (cytosol)
   Genes: EFRG_RS13315 or EFRG_RS13080 or EFRG_RS14930

2. Hydrolysis of L-alanyl-L-glutamine, EC 3.4.11.23
   L-alanyl-L-glutamine + H2O ⇌ L-alanine + L-glutamine  (cytosol)
   Genes: EFRG_RS13315 or EFRG_RS13080 or EFRG_RS14930

3. Hydrolysis of L-alanyl-L-glutamate, EC 3.4.11.23
   L-alanyl-L-glutamate + H2O ⇌ L-alanine + L-glutamate  (cytosol)
   Genes: EFRG_RS13315 or EFRG_RS13080 or EFRG_RS14930

4. Hydrolysis of L-alanylglycine, EC 3.4.11.23
   L-alanylglycine + H2O ⇌ L-alanine + Glycine  (cytosol)
   Genes: EFRG_RS13315 or EFRG_RS13080 or EFRG_RS14930

5. Hydrolysis of L-alanyl-L-histidine, EC 3.4.11.23
   L-alanyl-L-histidine + H2O ⇌ L-alanine + L-histidine  (cytosol)
   Genes: EFRG_RS13315 or EFRG_RS13080 or EFRG_RS14930

6. Hydrolysis of L-alanyl-L-leucine, EC 3.4.11.23
   L-alanyl-L-leucine + H2O ⇌ L-alanine + L-leucine  (cytosol)
   Genes: EFRG_RS13315 or EFRG_RS13080 or EFRG_RS14930

7. Hydrolysis of L-alanyl-L-threonine, EC 3.4.11.23
   L-alanyl-L-threonine + H2O ⇌ L-alanine + L-threonine  (cytosol)
   Genes: EFRG_RS13315 or EFRG_RS13080 or EFRG_RS14930

8. Hydrolysis of L-methionyl-L-alanine, EC 3.4.11.23
   H2O + L-methionyl-L-alanine ⇌ L-alanine + L-methionine  (cytosol)
   Genes: EFRG_RS13315 or EFRG_RS13080 or EFRG_RS14930

9. Hydrolysis of Glycyl-L-methionine, EC 3.4.11.23
   Glycyl-L-methionine + H2O ⇌ Glycine + L-methionine  (cytosol)
   Genes: EFRG_RS13315 or EFRG_RS13080 or EFRG_RS14930

10. Hydrolysis of Glycyl-L-asparagine, EC 3.4.11.23
   Glycyl-L-asparagine + H2O ⇌ L-asparagine + Glycine  (cytosol)
   Genes: EFRG_RS13315 or EFRG_RS13080 or EFRG_RS14930

11. Hydrolysis of Glycyl-L-aspartate, EC 3.4.11.23
   Glycyl-L-aspartate + H2O ⇌ L-aspartate + Glycine  (cytosol)
   Genes: EFRG_RS13315 or EFRG_RS13080 or EFRG_RS14930

12. Hydrolysis of Glycyl-L-glutamine, EC 3.4.11.23
   Glycyl-L-glutamine + H2O ⇌ L-glutamine + Glycine  (cytosol)
   Genes: EFRG_RS13315 or EFRG_RS13080 or EFRG_RS14930

13. Hydrolysis of Glycyl-L-glutamate, EC 3.4.11.23
   Glycyl-L-glutamate + H2O ⇌ L-glutamate + Glycine  (cytosol)
   Genes: EFRG_RS13315 or EFRG_RS13080 or EFRG_RS14930

14. Hydrolysis of Glycylleucine, EC 3.4.11.2
   Glycylleucine + H2O ⇌ Glycine + L-leucine  (cytosol)
   Genes: EFRG_RS13315 or EFRG_RS13080 or EFRG_RS14930

15. Hydrolysis of Glycylphenylalanine, EC 3.4.11.2
   Glycylphenylalanine + H2O ⇌ Glycine + L-phenylalanine  (cytosol)
   Genes: EFRG_RS13315 or EFRG_RS13080 or EFRG_RS14930

16. Hydrolysis of Prolylglycine, EC 3.4.13.18
   Glycylproline + H2O ⇌ Glycine + L-proline  (cytosol)
   Genes: EFRG_RS13315 or EFRG_RS13080 or EFRG_RS14930

17. Hydrolysis of Glycyl-L-tyrosine, EC 3.4.11.23
   Glycyl-L-tyrosine + H2O ⇌ Glycine + L-tyrosine  (cytosol)
   Genes: EFRG_RS13315 or EFRG_RS13080 or EFRG_RS14930

18. Gly-Cys aminopeptidase
   Gly-Cys + H2O → L-cysteine + Glycine  (cytosol)
   Genes: EFRG_RS13315 or EFRG_RS13080 or EFRG_RS14930

Subsystem: Peptide metabolism